L-lysine biosynthesis VI in Nostoc punctiforme
Subsystem of Nostoc-punctiforme (paromita98/RECONSTRUCTION-OF-GENOME-SCALE-METABOLIC-MODEL), a genome-scale metabolic model of Nostoc punctiforme. It holds 8 reactions and 7 genes.

- ATP + L-Aspartate <=> ADP + 4-Phospho-L-aspartate in the cytosol. ATP:L-aspartate 4-phosphotransferase (EC 2.7.2.4), encoded by NC_010628_1_5716472_5715216. KEGG R00480; MetaNetX MNXR96085.
- Phosphate + NADP + L-Aspartate4-semialdehyde <=> H+ + NADPH + 4-Phospho-L-aspartate in the cytosol. L-Aspartate-4-semialdehyde:NADP+ oxidoreductase (phosphorylating) (EC 1.2.1.11), encoded by NC_010628_1_992020_991031. KEGG R02291; MetaNetX MNXR96039.
- Pyruvate + L-Aspartate4-semialdehyde => H2O + H+ + (2S,4S)-4-Hydroxy-2,3,4,5-tetrahydrodipicolinate in the cytosol. L-Aspartate-4-semialdehyde hydro-lyase (adding pyruvate and cyclizing) (EC 4.3.3.7, 4.2.1.52), encoded by NC_010628_1_990875_990015.
- H+ + NADH + (2S,4S)-4-Hydroxy-2,3,4,5-tetrahydrodipicolinate => H2O + NAD + tetrahydrodipicolinate in the cytosol. 2,3,4,5-Tetrahydrodipicolinate:NAD+ oxidoreductase (EC 1.17.1.8, 1.3.1.26), encoded by NC_010628_1_6094270_6095085.
- H+ + NADPH + (2S,4S)-4-Hydroxy-2,3,4,5-tetrahydrodipicolinate => H2O + NADP + tetrahydrodipicolinate in the cytosol. 2,3,4,5-Tetrahydrodipicolinate:NADP+ oxidoreductase (EC 1.17.1.8, 1.3.1.26), encoded by NC_010628_1_6094270_6095085.
- LL-2,6-Diaminopimelate <=> meso-2,6-Diaminopimelate in the cytosol. LL-2,6-Diaminoheptanedioate 2-epimerase (EC 5.1.1.7), encoded by NC_010628_1_6471511_6470675. KEGG R02735; MetaNetX MNXR97143.
- H+ + meso-2,6-Diaminopimelate => CO2 + L-Lysine in the cytosol. meso-2,6-diaminoheptanedioate carboxy-lyase (L-lysine-forming) (EC 4.1.1.20), encoded by NC_010628_1_7396983_7398266. KEGG R00451; MetaNetX MNXR97141.
- 2-Oxoglutarate + LL-2,6-Diaminopimelate => H2O + H+ + L-Glutamate + tetrahydrodipicolinate in the cytosol. LL-2,6-diaminoheptanedioate:2-oxoglutarate aminotransferase (EC 2.6.1.83), encoded by NC_010628_1_4555235_4554003. KEGG R07613; MetaNetX MNXR97144.